One subsystem of AGORA2 Clostridium papyrosolvens C7, a genome-scale metabolic model of Clostridium papyrosolvens C7, version 2.01: 3 reactions and 6 genes.

- NAD+ + Prephenate => 3-(4-hydroxyphenyl)pyruvate + CO2 + NADH in the cytosol. prephenate dehydrogenase (EC 1.3.1.12), encoded by L323_RS38985.
- 2-Oxoglutarate + L-tyrosine <=> 3-(4-hydroxyphenyl)pyruvate + L-glutamate in the cytosol. Tyrosine Transaminase (EC 2.6.1.1, 2.6.1.5, 2.6.1.57, 2.6.1.9), encoded by (L323_RS30900 or L323_RS33215 or L323_RS23570 or L323_RS25640) or (unknown gene and L323_RS23270).
- NADP+ + Prephenate => 3-(4-hydroxyphenyl)pyruvate + CO2 + NADPH in the cytosol. PrephenateNADP+ oxidoreductase(decarboxylating) (EC 1.3.1.13), encoded by L323_RS38985.

Genes: L323_RS38985, L323_RS30900, L323_RS33215, L323_RS23570, L323_RS25640, L323_RS23270

Subsystem: Tyrosine metabolism